NT5051 (franciscozorrilla/melanie_screen_GEMs): Sulfur metabolism
Organism: an organism or community that the file does not name
3 reactions and 1 gene.
The model file names no subsystems; reactions are grouped by the subsystem or pathway that their identifiers have in BiGG, VMH, KEGG or MetaCyc, so a group may be only a fragment of its pathway.

reaction | equation | compartment | EC | gene rule | PMID
Aminoacetaldehyde oxidation | Aminoacetaldehyde + H2O + Nicotinamide adenine dinucleotide → Glycine + 2 H+ + Nicotinamide adenine dinucleotide - reduced | cytosol | - | - | -
Thiosulfate Reductase | 2 Reduced glutathione + Thiosulfate ⇌ Oxidized glutathione + Hydrogen sulfide + Sulfite | cytosol | 2.8.1.3 | - | -
Sulfite reductase (NADPH2) | 5 H+ + 3 Nicotinamide adenine dinucleotide phosphate - reduced + Sulfite → 3 H2O + Hydrogen sulfide + 3 Nicotinamide adenine dinucleotide phosphate | cytosol | 1.8.1.2 | NZ_JAHOKL010000001_1_86 | -